One subsystem of EMBL GEMs Campylobacter ureolyticus RIGS 9880, a genome-scale metabolic model of Campylobacter ureolyticus RIGS 9880: 3 reactions and 3 genes.
The model file names no subsystems; reactions are grouped by the subsystem or pathway that their identifiers have in BiGG, VMH, KEGG or MetaCyc, so a group may be only a fragment of its pathway.

reaction | equation | compartment | EC | gene rule | PMID
Acetate kinase | Acetate + ATP <=> Acetyl phosphate + ADP | cytosol | 2.7.2.15 | WP_050334850.1 | -
Phosphotransacetylase | Acetyl-CoA + Phosphate <=> Acetyl phosphate + CoA | cytosol | 2.3.1.8 | WP_050334847.1 | -
Oxaloacetate decarboxylase | H+ + Oxaloacetate => CO2 + Pyruvate | cytosol | 4.1.1.3 | WP_050333735.1 | -

Genes: WP_050334850.1, WP_050333735.1, WP_050334847.1

Subsystem: Pyruvate metabolism